One subsystem of GCA_025148125.1 (dienerlab/2026_strain_course), a genome-scale metabolic model of an organism or community that the file does not name: 6 reactions and 5 genes.

1. Dodecanoyl-[acyl-carrier-protein] hydrolase, EC 3.1.2.21
   H2O + Dodecanoyl-ACP => H+ + ACP + ddca  (cytosol)
   Genes: CP102267_1_1806 or CP102267_1_2056 or CP102267_1_2502 or CP102267_1_3191 or CP102267_1_3193

2. fatty-acyl-ACP hydrolase, EC 3.1.2.14
   H2O + Decanoyl-ACP => H+ + ACP + Decanoate  (cytosol)

3. fatty-acyl-ACP hydrolase, EC 3.1.2.14
   H2O + Myristoyl-ACP => H+ + ACP + Myristic acid  (cytosol)

4. fatty-acyl-ACP hydrolase, EC 3.1.2.14
   H2O + Octanoyl-ACP => H+ + ACP + octanoate  (cytosol)

5. fatty-acyl-ACP hydrolase, EC 3.1.2.14
   H2O + Octadecanoyl-ACP => H+ + ACP + ocdca  (cytosol)

6. RXN-9548, EC 3.1.2.14
   H2O + Stearoyl-[acyl-carrier protein] => H+ + ACP + ocdca  (cytosol)

Subsystem: palmitoleate biosynthesis II (plants and bacteria)